One subsystem of bin41.mdl (vicru93/Community-scale-metabolic-modelling-in-AD), a genome-scale metabolic model of an organism or community that the file does not name: 35 reactions and 39 genes.
The model file names no subsystems; reactions are grouped by the subsystem or pathway that their identifiers have in BiGG, VMH, KEGG or MetaCyc, so a group may be only a fragment of its pathway.

reaction | equation | compartment | EC | gene rule | PMID
(3R)-3-Hydroxybutanoyl-[acyl-carrier-protein] hydro-lyase | (R)-3-Hydroxyoctanoyl-[acyl-carrier protein] <=> H2O + (2E)-Octenoyl-[acp] | cytosol | 4.2.1.61, 4.2.1.59, 2.3.1.86, 4.2.1.58, 2.3.1.85 | bin41_SPAdes_re-assembly_contigs.fa_assembly.RAST.CDS.776 and bin41_SPAdes_re-assembly_contigs.fa_assembly.RAST.CDS.1310_mRNA and bin41_SPAdes_re-assembly_contigs.fa_assembly.RAST.CDS.1310 | -
Octanoyl-[acyl-carrier protein]:malonyl-CoA C-acyltransferase(decarboxylating, oxoacyl- and enoyl-reducing) | NADH + H+ + (2E)-Octenoyl-[acp] => NAD + Octanoyl-ACP | cytosol | 1.3.1.9, 2.3.1.86 | bin41_SPAdes_re-assembly_contigs.fa_assembly.RAST.CDS.1312 | -
Octanoyl-[acyl-carrier protein]:malonyl-[acyl-carrier-protein] C-acyltransferase (decarboxylating) | Octanoyl-ACP + Malonyl-acyl-carrierprotein- => CO2 + 3-oxodecanoyl-acp + ACP | cytosol | 2.3.1.41, 2.3.1.86, 2.3.1.180, 2.3.1.179, 2.3.1.85 | (bin41_SPAdes_re-assembly_contigs.fa_assembly.RAST.CDS.217_mRNA and bin41_SPAdes_re-assembly_contigs.fa_assembly.RAST.CDS.217 and bin41_SPAdes_re-assembly_contigs.fa_assembly.RAST.CDS.1313 and bin41_SPAdes_re-assembly_contigs.fa_assembly.RAST.CDS.1313_mRNA) or (bin41_SPAdes_re-assembly_contigs.fa_assembly.RAST.CDS.491_mRNA and bin41_SPAdes_re-assembly_contigs.fa_assembly.RAST.CDS.491) or (bin41_SPAdes_re-assembly_contigs.fa_assembly.RAST.CDS.496_mRNA and bin41_SPAdes_re-assembly_contigs.fa_assembly.RAST.CDS.697_mRNA and bin41_SPAdes_re-assembly_contigs.fa_assembly.RAST.CDS.499 and bin41_SPAdes_re-assembly_contigs.fa_assembly.RAST.CDS.697 and bin41_SPAdes_re-assembly_contigs.fa_assembly.RAST.CDS.496 and bin41_SPAdes_re-assembly_contigs.fa_assembly.RAST.CDS.1311 and bin41_SPAdes_re-assembly_contigs.fa_assembly.RAST.CDS.1311_mRNA and bin41_SPAdes_re-assembly_contigs.fa_assembly.RAST.CDS.499_mRNA) | -
(3R)-3-Hydroxydecanoyl-[acyl-carrier-protein]:NADP+ oxidoreductase | NADP + (R)-3-Hydroxydecanoyl-[acyl-carrier protein] <=> NADPH + H+ + 3-oxodecanoyl-acp | cytosol | 1.1.1.100, 2.3.1.85, 2.3.1.86 | (bin41_SPAdes_re-assembly_contigs.fa_assembly.RAST.CDS.218_mRNA and bin41_SPAdes_re-assembly_contigs.fa_assembly.RAST.CDS.218) or bin41_SPAdes_re-assembly_contigs.fa_assembly.RAST.CDS.1602 | -
[Acyl-carrier-protein] acetyltransferase | CoA + H+ + hexadecanoyl-acp <=> Palmitoyl-CoA + ACP | cytosol | - | bin41_SPAdes_re-assembly_contigs.fa_assembly.RAST.CDS.1981 and bin41_SPAdes_re-assembly_contigs.fa_assembly.RAST.CDS.1981_mRNA | -
Malonyl-CoA:[acyl-carrier-protein] S-malonyltransferase | H+ + Malonyl-CoA + ACP <=> CoA + Malonyl-acyl-carrierprotein- | cytosol | 2.3.1.85, 2.3.1.39, 2.3.1.86 | bin41_SPAdes_re-assembly_contigs.fa_assembly.RAST.CDS.698_mRNA and bin41_SPAdes_re-assembly_contigs.fa_assembly.RAST.CDS.498 and bin41_SPAdes_re-assembly_contigs.fa_assembly.RAST.CDS.498_mRNA and bin41_SPAdes_re-assembly_contigs.fa_assembly.RAST.CDS.492 and bin41_SPAdes_re-assembly_contigs.fa_assembly.RAST.CDS.698 and bin41_SPAdes_re-assembly_contigs.fa_assembly.RAST.CDS.1981 and bin41_SPAdes_re-assembly_contigs.fa_assembly.RAST.CDS.1981_mRNA and bin41_SPAdes_re-assembly_contigs.fa_assembly.RAST.CDS.492_mRNA | -
butyryl-[acyl-carrier protein]:malonyl-[acyl-carrier-protein] C-acyltransferase (decarboxylating) | Butyryl-ACP + Malonyl-acyl-carrierprotein- => CO2 + 3-Oxohexanoyl-[acp] + ACP | cytosol | 2.3.1.41, 2.3.1.86, 2.3.1.180, 2.3.1.179, 2.3.1.85 | (bin41_SPAdes_re-assembly_contigs.fa_assembly.RAST.CDS.217_mRNA and bin41_SPAdes_re-assembly_contigs.fa_assembly.RAST.CDS.217 and bin41_SPAdes_re-assembly_contigs.fa_assembly.RAST.CDS.1313 and bin41_SPAdes_re-assembly_contigs.fa_assembly.RAST.CDS.1313_mRNA) or (bin41_SPAdes_re-assembly_contigs.fa_assembly.RAST.CDS.491_mRNA and bin41_SPAdes_re-assembly_contigs.fa_assembly.RAST.CDS.491) or (bin41_SPAdes_re-assembly_contigs.fa_assembly.RAST.CDS.496_mRNA and bin41_SPAdes_re-assembly_contigs.fa_assembly.RAST.CDS.697_mRNA and bin41_SPAdes_re-assembly_contigs.fa_assembly.RAST.CDS.499 and bin41_SPAdes_re-assembly_contigs.fa_assembly.RAST.CDS.697 and bin41_SPAdes_re-assembly_contigs.fa_assembly.RAST.CDS.496 and bin41_SPAdes_re-assembly_contigs.fa_assembly.RAST.CDS.1311 and bin41_SPAdes_re-assembly_contigs.fa_assembly.RAST.CDS.1311_mRNA and bin41_SPAdes_re-assembly_contigs.fa_assembly.RAST.CDS.499_mRNA) | -
(3R)-3-Hydroxyhexanoyl-[acyl-carrier-protein]:NADP+ oxidoreductase | NADP + D-3-Hydroxyhexanoyl-[acp] <=> NADPH + 3-Oxohexanoyl-[acp] | cytosol | 1.1.1.100, 2.3.1.85, 2.3.1.86 | (bin41_SPAdes_re-assembly_contigs.fa_assembly.RAST.CDS.218_mRNA and bin41_SPAdes_re-assembly_contigs.fa_assembly.RAST.CDS.218) or bin41_SPAdes_re-assembly_contigs.fa_assembly.RAST.CDS.1602 | -
acetyl-CoA:[acyl-carrier-protein] S-acetyltransferase | Acetyl-CoA + ACP <=> CoA + Acetyl-ACP | cytosol | 2.3.1.86, 2.3.1.180, 2.3.1.179, 2.3.1.38, 2.3.1.85 | bin41_SPAdes_re-assembly_contigs.fa_assembly.RAST.CDS.698_mRNA and bin41_SPAdes_re-assembly_contigs.fa_assembly.RAST.CDS.498 and bin41_SPAdes_re-assembly_contigs.fa_assembly.RAST.CDS.498_mRNA and bin41_SPAdes_re-assembly_contigs.fa_assembly.RAST.CDS.492 and bin41_SPAdes_re-assembly_contigs.fa_assembly.RAST.CDS.698 and bin41_SPAdes_re-assembly_contigs.fa_assembly.RAST.CDS.492_mRNA | -
Acyl-[acyl-carrier-protein]:malonyl-[acyl-carrier-protein] C-acyltransferase (decarboxylating) | Malonyl-acyl-carrierprotein- + Acetyl-ACP => CO2 + Acetoacetyl-ACP + ACP | cytosol | 2.3.1.41, 2.3.1.86, 2.3.1.180, 2.3.1.179, 2.3.1.85 | (bin41_SPAdes_re-assembly_contigs.fa_assembly.RAST.CDS.217_mRNA and bin41_SPAdes_re-assembly_contigs.fa_assembly.RAST.CDS.217 and bin41_SPAdes_re-assembly_contigs.fa_assembly.RAST.CDS.1313 and bin41_SPAdes_re-assembly_contigs.fa_assembly.RAST.CDS.1313_mRNA) or (bin41_SPAdes_re-assembly_contigs.fa_assembly.RAST.CDS.491_mRNA and bin41_SPAdes_re-assembly_contigs.fa_assembly.RAST.CDS.491) or (bin41_SPAdes_re-assembly_contigs.fa_assembly.RAST.CDS.496_mRNA and bin41_SPAdes_re-assembly_contigs.fa_assembly.RAST.CDS.697_mRNA and bin41_SPAdes_re-assembly_contigs.fa_assembly.RAST.CDS.499 and bin41_SPAdes_re-assembly_contigs.fa_assembly.RAST.CDS.697 and bin41_SPAdes_re-assembly_contigs.fa_assembly.RAST.CDS.496 and bin41_SPAdes_re-assembly_contigs.fa_assembly.RAST.CDS.1311 and bin41_SPAdes_re-assembly_contigs.fa_assembly.RAST.CDS.1311_mRNA and bin41_SPAdes_re-assembly_contigs.fa_assembly.RAST.CDS.499_mRNA) | -
(3R)-3-Hydroxybutanoyl-[acyl-carrier protein]:NADP+ oxidoreductase | NADP + (R)-3-Hydroxybutanoyl-[acyl-carrier protein] <=> NADPH + Acetoacetyl-ACP | cytosol | 1.1.1.100, 2.3.1.85, 2.3.1.86 | (bin41_SPAdes_re-assembly_contigs.fa_assembly.RAST.CDS.218_mRNA and bin41_SPAdes_re-assembly_contigs.fa_assembly.RAST.CDS.218) or bin41_SPAdes_re-assembly_contigs.fa_assembly.RAST.CDS.1602 | -
hexanoyl-[acyl-carrier protein]:malonyl-[acyl-carrier-protein] C-acyltransferase (decarboxylating) | H+ + Hexanoyl-ACP + Malonyl-acyl-carrierprotein- => CO2 + 3-oxooctanoyl-acp + ACP | cytosol | 2.3.1.41, 2.3.1.86, 2.3.1.180, 2.3.1.179, 2.3.1.85 | (bin41_SPAdes_re-assembly_contigs.fa_assembly.RAST.CDS.217_mRNA and bin41_SPAdes_re-assembly_contigs.fa_assembly.RAST.CDS.217 and bin41_SPAdes_re-assembly_contigs.fa_assembly.RAST.CDS.1313 and bin41_SPAdes_re-assembly_contigs.fa_assembly.RAST.CDS.1313_mRNA) or (bin41_SPAdes_re-assembly_contigs.fa_assembly.RAST.CDS.491_mRNA and bin41_SPAdes_re-assembly_contigs.fa_assembly.RAST.CDS.491) or (bin41_SPAdes_re-assembly_contigs.fa_assembly.RAST.CDS.496_mRNA and bin41_SPAdes_re-assembly_contigs.fa_assembly.RAST.CDS.697_mRNA and bin41_SPAdes_re-assembly_contigs.fa_assembly.RAST.CDS.499 and bin41_SPAdes_re-assembly_contigs.fa_assembly.RAST.CDS.697 and bin41_SPAdes_re-assembly_contigs.fa_assembly.RAST.CDS.496 and bin41_SPAdes_re-assembly_contigs.fa_assembly.RAST.CDS.1311 and bin41_SPAdes_re-assembly_contigs.fa_assembly.RAST.CDS.1311_mRNA and bin41_SPAdes_re-assembly_contigs.fa_assembly.RAST.CDS.499_mRNA) | -
(3R)-3-Hydroxyoctanoyl-[acyl-carrier-protein]:NADP+ oxidoreductase | NADP + (R)-3-Hydroxyoctanoyl-[acyl-carrier protein] <=> NADPH + H+ + 3-oxooctanoyl-acp | cytosol | 1.1.1.100, 2.3.1.85, 2.3.1.86 | (bin41_SPAdes_re-assembly_contigs.fa_assembly.RAST.CDS.218_mRNA and bin41_SPAdes_re-assembly_contigs.fa_assembly.RAST.CDS.218) or bin41_SPAdes_re-assembly_contigs.fa_assembly.RAST.CDS.1602 | -
FabH | Acetyl-CoA + Malonyl-acyl-carrierprotein- => CoA + CO2 + Acetoacetyl-ACP | cytosol | 2.3.1.180 | bin41_SPAdes_re-assembly_contigs.fa_assembly.RAST.CDS.217 and bin41_SPAdes_re-assembly_contigs.fa_assembly.RAST.CDS.1313 | -
Decanoyl-[acyl-carrier protein]:malonyl-[acyl-carrier-protein] C-acyltransferase (decarboxylating) | Decanoyl-ACP + Malonyl-acyl-carrierprotein- => CO2 + 3-oxododecanoyl-acp + ACP | cytosol | 2.3.1.41, 2.3.1.86, 2.3.1.180, 2.3.1.179, 2.3.1.85 | (bin41_SPAdes_re-assembly_contigs.fa_assembly.RAST.CDS.217_mRNA and bin41_SPAdes_re-assembly_contigs.fa_assembly.RAST.CDS.217 and bin41_SPAdes_re-assembly_contigs.fa_assembly.RAST.CDS.1313 and bin41_SPAdes_re-assembly_contigs.fa_assembly.RAST.CDS.1313_mRNA) or (bin41_SPAdes_re-assembly_contigs.fa_assembly.RAST.CDS.491_mRNA and bin41_SPAdes_re-assembly_contigs.fa_assembly.RAST.CDS.491) or (bin41_SPAdes_re-assembly_contigs.fa_assembly.RAST.CDS.496_mRNA and bin41_SPAdes_re-assembly_contigs.fa_assembly.RAST.CDS.697_mRNA and bin41_SPAdes_re-assembly_contigs.fa_assembly.RAST.CDS.499 and bin41_SPAdes_re-assembly_contigs.fa_assembly.RAST.CDS.697 and bin41_SPAdes_re-assembly_contigs.fa_assembly.RAST.CDS.496 and bin41_SPAdes_re-assembly_contigs.fa_assembly.RAST.CDS.1311 and bin41_SPAdes_re-assembly_contigs.fa_assembly.RAST.CDS.1311_mRNA and bin41_SPAdes_re-assembly_contigs.fa_assembly.RAST.CDS.499_mRNA) | -
(3R)-3-Hydroxydodecanoyl-[acyl-carrier-protein]:NADP+ oxidoreductase | NADP + D-3-Hydroxydodecanoyl-[acp] <=> NADPH + 3-oxododecanoyl-acp | cytosol | 1.1.1.100, 2.3.1.85, 2.3.1.86 | (bin41_SPAdes_re-assembly_contigs.fa_assembly.RAST.CDS.218_mRNA and bin41_SPAdes_re-assembly_contigs.fa_assembly.RAST.CDS.218) or bin41_SPAdes_re-assembly_contigs.fa_assembly.RAST.CDS.1602 | -
dodecanoyl-[acyl-carrier-protein]:malonyl-[acyl-carrier-protein] C-acyltransferase (decarboxylating) | Dodecanoyl-ACP + Malonyl-acyl-carrierprotein- => CO2 + 3-oxotetradecanoyl-acp + ACP | cytosol | 2.3.1.41, 2.3.1.86, 2.3.1.180, 2.3.1.179, 2.3.1.85 | (bin41_SPAdes_re-assembly_contigs.fa_assembly.RAST.CDS.217_mRNA and bin41_SPAdes_re-assembly_contigs.fa_assembly.RAST.CDS.217 and bin41_SPAdes_re-assembly_contigs.fa_assembly.RAST.CDS.1313 and bin41_SPAdes_re-assembly_contigs.fa_assembly.RAST.CDS.1313_mRNA) or (bin41_SPAdes_re-assembly_contigs.fa_assembly.RAST.CDS.491_mRNA and bin41_SPAdes_re-assembly_contigs.fa_assembly.RAST.CDS.491) or (bin41_SPAdes_re-assembly_contigs.fa_assembly.RAST.CDS.496_mRNA and bin41_SPAdes_re-assembly_contigs.fa_assembly.RAST.CDS.697_mRNA and bin41_SPAdes_re-assembly_contigs.fa_assembly.RAST.CDS.499 and bin41_SPAdes_re-assembly_contigs.fa_assembly.RAST.CDS.697 and bin41_SPAdes_re-assembly_contigs.fa_assembly.RAST.CDS.496 and bin41_SPAdes_re-assembly_contigs.fa_assembly.RAST.CDS.1311 and bin41_SPAdes_re-assembly_contigs.fa_assembly.RAST.CDS.1311_mRNA and bin41_SPAdes_re-assembly_contigs.fa_assembly.RAST.CDS.499_mRNA) | -
(3R)-3-Hydroxytetradecanoyl-[acyl-carrier-protein]:NADP+ oxidoreductase | NADP + HMA <=> NADPH + 3-oxotetradecanoyl-acp | cytosol | 1.1.1.100, 2.3.1.85, 2.3.1.86 | (bin41_SPAdes_re-assembly_contigs.fa_assembly.RAST.CDS.218_mRNA and bin41_SPAdes_re-assembly_contigs.fa_assembly.RAST.CDS.218) or bin41_SPAdes_re-assembly_contigs.fa_assembly.RAST.CDS.1602 | -
Tetradecanoyl-[acyl-carrier protein]:malonyl-[acyl-carrier-protein] C-acyltransferase (decarboxylating) | Myristoyl-ACP + Malonyl-acyl-carrierprotein- => CO2 + 3-oxohexadecanoyl-acp + ACP | cytosol | 2.3.1.41, 2.3.1.86, 2.3.1.180, 2.3.1.179, 2.3.1.85 | (bin41_SPAdes_re-assembly_contigs.fa_assembly.RAST.CDS.217_mRNA and bin41_SPAdes_re-assembly_contigs.fa_assembly.RAST.CDS.217 and bin41_SPAdes_re-assembly_contigs.fa_assembly.RAST.CDS.1313 and bin41_SPAdes_re-assembly_contigs.fa_assembly.RAST.CDS.1313_mRNA) or (bin41_SPAdes_re-assembly_contigs.fa_assembly.RAST.CDS.491_mRNA and bin41_SPAdes_re-assembly_contigs.fa_assembly.RAST.CDS.491) or (bin41_SPAdes_re-assembly_contigs.fa_assembly.RAST.CDS.496_mRNA and bin41_SPAdes_re-assembly_contigs.fa_assembly.RAST.CDS.697_mRNA and bin41_SPAdes_re-assembly_contigs.fa_assembly.RAST.CDS.499 and bin41_SPAdes_re-assembly_contigs.fa_assembly.RAST.CDS.697 and bin41_SPAdes_re-assembly_contigs.fa_assembly.RAST.CDS.496 and bin41_SPAdes_re-assembly_contigs.fa_assembly.RAST.CDS.1311 and bin41_SPAdes_re-assembly_contigs.fa_assembly.RAST.CDS.1311_mRNA and bin41_SPAdes_re-assembly_contigs.fa_assembly.RAST.CDS.499_mRNA) | -
(3R)-3-Hydroxypalmitoyl-[acyl-carrier-protein]:NADP+ oxidoreductase | NADP + R-3-hydroxypalmitoyl-acyl-carrierprotein- <=> NADPH + 3-oxohexadecanoyl-acp | cytosol | 1.1.1.100, 2.3.1.85, 2.3.1.86 | (bin41_SPAdes_re-assembly_contigs.fa_assembly.RAST.CDS.218_mRNA and bin41_SPAdes_re-assembly_contigs.fa_assembly.RAST.CDS.218) or bin41_SPAdes_re-assembly_contigs.fa_assembly.RAST.CDS.1602 | -
biotin-carboxyl-carrier-protein:carbon-dioxide ligase (ADP-forming) | ATP + H2CO3 + Holo-[carboxylase] => ADP + Phosphate + H+ + Carboxybiotin-carboxyl-carrier protein | cytosol | 6.3.4.14 | bin41_SPAdes_re-assembly_contigs.fa_assembly.RAST.CDS.1411 | -
(3R)-3-Hydroxybutanoyl-[acyl-carrier-protein] hydro-lyase | (R)-3-Hydroxybutanoyl-[acyl-carrier protein] <=> H2O + But-2-enoyl-[acyl-carrier protein] | cytosol | 4.2.1.58 | bin41_SPAdes_re-assembly_contigs.fa_assembly.RAST.CDS.776 and bin41_SPAdes_re-assembly_contigs.fa_assembly.RAST.CDS.1310_mRNA and bin41_SPAdes_re-assembly_contigs.fa_assembly.RAST.CDS.1310 | -
Butyryl-[acyl-carrier protein]:malonyl-CoA C-acyltransferase(decarboxylating, oxoacyl- and enoyl-reducing) | NADH + 2 H+ + But-2-enoyl-[acyl-carrier protein] => NAD + Butyryl-ACP | cytosol | 1.3.1.9, 2.3.1.86 | bin41_SPAdes_re-assembly_contigs.fa_assembly.RAST.CDS.1312 | -
(3R)-3-Hydroxypalmitoyl-[acyl-carrier-protein] hydro-lyase | HMA <=> H2O + (2E)-Tetradecenoyl-[acp] | cytosol | 4.2.1.61, 4.2.1.59, 2.3.1.85, 2.3.1.86 | bin41_SPAdes_re-assembly_contigs.fa_assembly.RAST.CDS.776 and bin41_SPAdes_re-assembly_contigs.fa_assembly.RAST.CDS.1310_mRNA and bin41_SPAdes_re-assembly_contigs.fa_assembly.RAST.CDS.1310 | -
Tetradecanoyl-[acyl-carrier protein]:malonyl-CoA C-acyltransferase(decarboxylating, oxoacyl- and enoyl-reducing) | NADH + 2 H+ + (2E)-Tetradecenoyl-[acp] => NAD + Myristoyl-ACP | cytosol | 1.3.1.9, 2.3.1.86 | bin41_SPAdes_re-assembly_contigs.fa_assembly.RAST.CDS.1312 | -
(3R)-3-Hydroxybutanoyl-[acyl-carrier-protein] hydro-lyase | D-3-Hydroxyhexanoyl-[acp] <=> H2O + (2E)-Hexenoyl-[acp] | cytosol | 4.2.1.58, 4.2.1.59, 2.3.1.85, 2.3.1.86 | bin41_SPAdes_re-assembly_contigs.fa_assembly.RAST.CDS.776 and bin41_SPAdes_re-assembly_contigs.fa_assembly.RAST.CDS.1310_mRNA and bin41_SPAdes_re-assembly_contigs.fa_assembly.RAST.CDS.1310 | -
Hexanoyl-[acyl-carrier protein]:malonyl-CoA C-acyltransferase(decarboxylating, oxoacyl- and enoyl-reducing) | NADH + H+ + (2E)-Hexenoyl-[acp] => NAD + Hexanoyl-ACP | cytosol | 1.3.1.9, 2.3.1.86 | bin41_SPAdes_re-assembly_contigs.fa_assembly.RAST.CDS.1312 | -
Palmitate:CoA ligase (AMP-forming) | ATP + CoA + Palmitate => PPi + AMP + H+ + Palmitoyl-CoA | cytosol | 6.2.1.3 | bin41_SPAdes_re-assembly_contigs.fa_assembly.RAST.CDS.62_mRNA and bin41_SPAdes_re-assembly_contigs.fa_assembly.RAST.CDS.538_mRNA and bin41_SPAdes_re-assembly_contigs.fa_assembly.RAST.CDS.1189 and bin41_SPAdes_re-assembly_contigs.fa_assembly.RAST.CDS.62 and bin41_SPAdes_re-assembly_contigs.fa_assembly.RAST.CDS.538 and bin41_SPAdes_re-assembly_contigs.fa_assembly.RAST.CDS.1653 and bin41_SPAdes_re-assembly_contigs.fa_assembly.RAST.CDS.1653_mRNA and bin41_SPAdes_re-assembly_contigs.fa_assembly.RAST.CDS.1189_mRNA | -
(3R)-3-Hydroxybutanoyl-[acyl-carrier-protein] hydro-lyase | D-3-Hydroxydodecanoyl-[acp] <=> H2O + (2E)-Dodecenoyl-[acp] | cytosol | 4.2.1.61, 4.2.1.59, 2.3.1.86, 4.2.1.58, 4.2.1.60, 2.3.1.85 | bin41_SPAdes_re-assembly_contigs.fa_assembly.RAST.CDS.776 and bin41_SPAdes_re-assembly_contigs.fa_assembly.RAST.CDS.1310_mRNA and bin41_SPAdes_re-assembly_contigs.fa_assembly.RAST.CDS.1310 | -
Dodecanoyl-[acyl-carrier protein]:malonyl-CoA C-acyltransferase(decarboxylating, oxoacyl- and enoyl-reducing) | NADH + 2 H+ + (2E)-Dodecenoyl-[acp] => NAD + Dodecanoyl-ACP | cytosol | 1.3.1.9, 2.3.1.86 | bin41_SPAdes_re-assembly_contigs.fa_assembly.RAST.CDS.1312 | -
Acetyl-CoA:carbon-dioxide ligase (ADP-forming) | ATP + Acetyl-CoA + H2CO3 => ADP + Phosphate + H+ + Malonyl-CoA | cytosol | 6.4.1.2 | bin41_SPAdes_re-assembly_contigs.fa_assembly.RAST.CDS.1613 | -
(3R)-3-Hydroxypalmitoyl-[acyl-carrier-protein] hydro-lyase | R-3-hydroxypalmitoyl-acyl-carrierprotein- <=> H2O + (2E)-Hexadecenoyl-[acp] | cytosol | 4.2.1.61, 2.3.1.85, 2.3.1.86 | bin41_SPAdes_re-assembly_contigs.fa_assembly.RAST.CDS.776 and bin41_SPAdes_re-assembly_contigs.fa_assembly.RAST.CDS.1310_mRNA and bin41_SPAdes_re-assembly_contigs.fa_assembly.RAST.CDS.1310 | -
Hexadecanoyl-[acyl-carrier protein]:malonyl-CoA C-acyltransferase(decarboxylating, oxoacyl- and enoyl-reducing) | NADH + H+ + (2E)-Hexadecenoyl-[acp] => NAD + hexadecanoyl-acp | cytosol | 1.3.1.9, 2.3.1.86 | bin41_SPAdes_re-assembly_contigs.fa_assembly.RAST.CDS.1312 | -
(3R)-3-Hydroxybutanoyl-[acyl-carrier-protein] hydro-lyase | (R)-3-Hydroxydecanoyl-[acyl-carrier protein] <=> H2O + H+ + (2E)-Decenoyl-[acp] | cytosol | 4.2.1.61, 2.3.1.86, 4.2.1.58, 4.2.1.60, 2.3.1.85 | bin41_SPAdes_re-assembly_contigs.fa_assembly.RAST.CDS.776 and bin41_SPAdes_re-assembly_contigs.fa_assembly.RAST.CDS.1310_mRNA and bin41_SPAdes_re-assembly_contigs.fa_assembly.RAST.CDS.1310 | -
Decanoyl-[acyl-carrier protein]:malonyl-CoA C-acyltransferase(decarboxylating, oxoacyl- and enoyl-reducing) | NADH + 2 H+ + (2E)-Decenoyl-[acp] => NAD + Decanoyl-ACP | cytosol | 1.3.1.9, 2.3.1.86 | bin41_SPAdes_re-assembly_contigs.fa_assembly.RAST.CDS.1312 | -

Genes: bin41_SPAdes_re-assembly_contigs.fa_assembly.RAST.CDS.776, bin41_SPAdes_re-assembly_contigs.fa_assembly.RAST.CDS.1310_mRNA, bin41_SPAdes_re-assembly_contigs.fa_assembly.RAST.CDS.1310, bin41_SPAdes_re-assembly_contigs.fa_assembly.RAST.CDS.217_mRNA, bin41_SPAdes_re-assembly_contigs.fa_assembly.RAST.CDS.217, bin41_SPAdes_re-assembly_contigs.fa_assembly.RAST.CDS.1313, bin41_SPAdes_re-assembly_contigs.fa_assembly.RAST.CDS.1313_mRNA, bin41_SPAdes_re-assembly_contigs.fa_assembly.RAST.CDS.491_mRNA, bin41_SPAdes_re-assembly_contigs.fa_assembly.RAST.CDS.491, bin41_SPAdes_re-assembly_contigs.fa_assembly.RAST.CDS.496_mRNA, bin41_SPAdes_re-assembly_contigs.fa_assembly.RAST.CDS.697_mRNA, bin41_SPAdes_re-assembly_contigs.fa_assembly.RAST.CDS.499, bin41_SPAdes_re-assembly_contigs.fa_assembly.RAST.CDS.697, bin41_SPAdes_re-assembly_contigs.fa_assembly.RAST.CDS.496, bin41_SPAdes_re-assembly_contigs.fa_assembly.RAST.CDS.1311, bin41_SPAdes_re-assembly_contigs.fa_assembly.RAST.CDS.1311_mRNA, bin41_SPAdes_re-assembly_contigs.fa_assembly.RAST.CDS.499_mRNA, bin41_SPAdes_re-assembly_contigs.fa_assembly.RAST.CDS.1411, bin41_SPAdes_re-assembly_contigs.fa_assembly.RAST.CDS.1312, bin41_SPAdes_re-assembly_contigs.fa_assembly.RAST.CDS.1981, bin41_SPAdes_re-assembly_contigs.fa_assembly.RAST.CDS.1981_mRNA, bin41_SPAdes_re-assembly_contigs.fa_assembly.RAST.CDS.218_mRNA, bin41_SPAdes_re-assembly_contigs.fa_assembly.RAST.CDS.218, bin41_SPAdes_re-assembly_contigs.fa_assembly.RAST.CDS.1602, bin41_SPAdes_re-assembly_contigs.fa_assembly.RAST.CDS.698_mRNA, bin41_SPAdes_re-assembly_contigs.fa_assembly.RAST.CDS.498, bin41_SPAdes_re-assembly_contigs.fa_assembly.RAST.CDS.498_mRNA, bin41_SPAdes_re-assembly_contigs.fa_assembly.RAST.CDS.492, bin41_SPAdes_re-assembly_contigs.fa_assembly.RAST.CDS.698, bin41_SPAdes_re-assembly_contigs.fa_assembly.RAST.CDS.492_mRNA, bin41_SPAdes_re-assembly_contigs.fa_assembly.RAST.CDS.62_mRNA, bin41_SPAdes_re-assembly_contigs.fa_assembly.RAST.CDS.538_mRNA, bin41_SPAdes_re-assembly_contigs.fa_assembly.RAST.CDS.1189, bin41_SPAdes_re-assembly_contigs.fa_assembly.RAST.CDS.62, bin41_SPAdes_re-assembly_contigs.fa_assembly.RAST.CDS.538, bin41_SPAdes_re-assembly_contigs.fa_assembly.RAST.CDS.1653, bin41_SPAdes_re-assembly_contigs.fa_assembly.RAST.CDS.1653_mRNA, bin41_SPAdes_re-assembly_contigs.fa_assembly.RAST.CDS.1189_mRNA, bin41_SPAdes_re-assembly_contigs.fa_assembly.RAST.CDS.1613

Subsystem: Fatty acid biosynthesis